Transport in Homo sapiens (part 46 of 114)
Subsystem of ecModel (SysBioChalmers/EnzymeConstrained_humanModels), a genome-scale metabolic model of Homo sapiens. It holds 21726 reactions and 2353 genes.
The model file names no subsystems; reactions are grouped by the subsystem or pathway that their identifiers have in BiGG, VMH, KEGG or MetaCyc, so a group may be only a fragment of its pathway.

reaction | equation | compartment | EC | gene rule | PMID
HMR_2110No2: (No2) | 2.02758e-07 prot_Q9H4Y5 [extracellular] + pmet_HMR_2110 [cytosol] -> 2-hydroxy-17beta-estradiol-1-S-glutathione [cytosol] | several | - | GSTO2 | -
HMR_2110No3: (No3) | 2.02758e-07 prot_P09211 [extracellular] + pmet_HMR_2110 [cytosol] -> 2-hydroxy-17beta-estradiol-1-S-glutathione [cytosol] | several | - | GSTP1 | -
HMR_2110No4: (No4) | 2.02758e-07 prot_Q99735 [extracellular] + pmet_HMR_2110 [cytosol] -> 2-hydroxy-17beta-estradiol-1-S-glutathione [cytosol] | several | - | MGST2 | -
HMR_2110No5: (No5) | 2.02758e-07 prot_O43708 [extracellular] + pmet_HMR_2110 [cytosol] -> 2-hydroxy-17beta-estradiol-1-S-glutathione [cytosol] | several | - | GSTZ1 | -
HMR_2110No6: (No6) | 2.02758e-07 prot_P0CG30 [extracellular] + pmet_HMR_2110 [cytosol] -> 2-hydroxy-17beta-estradiol-1-S-glutathione [cytosol] | several | - | GSTT2B | -
HMR_2110No7: (No7) | 2.02758e-07 prot_P09488 [extracellular] + pmet_HMR_2110 [cytosol] -> 2-hydroxy-17beta-estradiol-1-S-glutathione [cytosol] | several | - | GSTM1 | -
HMR_2110No8: (No8) | 2.02758e-07 prot_P46439 [extracellular] + pmet_HMR_2110 [cytosol] -> 2-hydroxy-17beta-estradiol-1-S-glutathione [cytosol] | several | - | GSTM5 | -
HMR_2110No9: (No9) | 2.02758e-07 prot_P21266 [extracellular] + pmet_HMR_2110 [cytosol] -> 2-hydroxy-17beta-estradiol-1-S-glutathione [cytosol] | several | - | GSTM3 | -
HMR_2110No10: (No10) | 2.02758e-07 prot_O14880 [extracellular] + pmet_HMR_2110 [cytosol] -> 2-hydroxy-17beta-estradiol-1-S-glutathione [cytosol] | several | - | MGST3 | -
HMR_2110No11: (No11) | 2.02758e-07 prot_P78417 [extracellular] + pmet_HMR_2110 [cytosol] -> 2-hydroxy-17beta-estradiol-1-S-glutathione [cytosol] | several | - | GSTO1 | -
HMR_2110No12: (No12) | 2.02758e-07 prot_O60760 [extracellular] + pmet_HMR_2110 [cytosol] -> 2-hydroxy-17beta-estradiol-1-S-glutathione [cytosol] | several | - | HPGDS | -
HMR_2110No13: (No13) | 2.02758e-07 prot_Q03013 [extracellular] + pmet_HMR_2110 [cytosol] -> 2-hydroxy-17beta-estradiol-1-S-glutathione [cytosol] | several | - | GSTM4 | -
HMR_2110No14: (No14) | 2.02758e-07 prot_O15217 [extracellular] + pmet_HMR_2110 [cytosol] -> 2-hydroxy-17beta-estradiol-1-S-glutathione [cytosol] | several | - | GSTA4 | -
HMR_2110No15: (No15) | 2.02758e-07 prot_Q16772 [extracellular] + pmet_HMR_2110 [cytosol] -> 2-hydroxy-17beta-estradiol-1-S-glutathione [cytosol] | several | - | GSTA3 | -
HMR_2110No16: (No16) | 2.02758e-07 prot_Q7RTV2 [extracellular] + pmet_HMR_2110 [cytosol] -> 2-hydroxy-17beta-estradiol-1-S-glutathione [cytosol] | several | - | GSTA5 | -
HMR_2110No17: (No17) | 2.02758e-07 prot_Q9Y2Q3 [extracellular] + pmet_HMR_2110 [cytosol] -> 2-hydroxy-17beta-estradiol-1-S-glutathione [cytosol] | several | - | GSTK1 | -
HMR_2110No18: (No18) | 2.02758e-07 prot_P28161 [extracellular] + pmet_HMR_2110 [cytosol] -> 2-hydroxy-17beta-estradiol-1-S-glutathione [cytosol] | several | - | GSTM2 | -
HMR_2110No19: (No19) | 2.02758e-07 prot_P08263 [extracellular] + pmet_HMR_2110 [cytosol] -> 2-hydroxy-17beta-estradiol-1-S-glutathione [cytosol] | several | - | GSTA1 | -
HMR_2110No20: (No20) | 2.02758e-07 prot_P09210 [extracellular] + pmet_HMR_2110 [cytosol] -> 2-hydroxy-17beta-estradiol-1-S-glutathione [cytosol] | several | - | GSTA2 | -
HMR_2111No1: (No1) | 2.02758e-07 prot_P10620 [extracellular] + pmet_HMR_2111 [mitochondria] -> 2-hydroxy-17beta-estradiol-1-S-glutathione [mitochondria] | several | - | MGST1 | -
HMR_2111No2: (No2) | 2.02758e-07 prot_Q9H4Y5 [extracellular] + pmet_HMR_2111 [mitochondria] -> 2-hydroxy-17beta-estradiol-1-S-glutathione [mitochondria] | several | - | GSTO2 | -
HMR_2111No3: (No3) | 2.02758e-07 prot_P09211 [extracellular] + pmet_HMR_2111 [mitochondria] -> 2-hydroxy-17beta-estradiol-1-S-glutathione [mitochondria] | several | - | GSTP1 | -
HMR_2111No4: (No4) | 2.02758e-07 prot_Q99735 [extracellular] + pmet_HMR_2111 [mitochondria] -> 2-hydroxy-17beta-estradiol-1-S-glutathione [mitochondria] | several | - | MGST2 | -
HMR_2111No5: (No5) | 2.02758e-07 prot_O43708 [extracellular] + pmet_HMR_2111 [mitochondria] -> 2-hydroxy-17beta-estradiol-1-S-glutathione [mitochondria] | several | - | GSTZ1 | -
HMR_2111No6: (No6) | 2.02758e-07 prot_P0CG30 [extracellular] + pmet_HMR_2111 [mitochondria] -> 2-hydroxy-17beta-estradiol-1-S-glutathione [mitochondria] | several | - | GSTT2B | -
HMR_2111No7: (No7) | 2.02758e-07 prot_P09488 [extracellular] + pmet_HMR_2111 [mitochondria] -> 2-hydroxy-17beta-estradiol-1-S-glutathione [mitochondria] | several | - | GSTM1 | -
HMR_2111No8: (No8) | 2.02758e-07 prot_P46439 [extracellular] + pmet_HMR_2111 [mitochondria] -> 2-hydroxy-17beta-estradiol-1-S-glutathione [mitochondria] | several | - | GSTM5 | -
HMR_2111No9: (No9) | 2.02758e-07 prot_P21266 [extracellular] + pmet_HMR_2111 [mitochondria] -> 2-hydroxy-17beta-estradiol-1-S-glutathione [mitochondria] | several | - | GSTM3 | -
HMR_2111No10: (No10) | 2.02758e-07 prot_O14880 [extracellular] + pmet_HMR_2111 [mitochondria] -> 2-hydroxy-17beta-estradiol-1-S-glutathione [mitochondria] | several | - | MGST3 | -
HMR_2111No11: (No11) | 2.02758e-07 prot_P78417 [extracellular] + pmet_HMR_2111 [mitochondria] -> 2-hydroxy-17beta-estradiol-1-S-glutathione [mitochondria] | several | - | GSTO1 | -
HMR_2111No12: (No12) | 2.02758e-07 prot_O60760 [extracellular] + pmet_HMR_2111 [mitochondria] -> 2-hydroxy-17beta-estradiol-1-S-glutathione [mitochondria] | several | - | HPGDS | -
HMR_2111No13: (No13) | 2.02758e-07 prot_Q03013 [extracellular] + pmet_HMR_2111 [mitochondria] -> 2-hydroxy-17beta-estradiol-1-S-glutathione [mitochondria] | several | - | GSTM4 | -
HMR_2111No14: (No14) | 2.02758e-07 prot_O15217 [extracellular] + pmet_HMR_2111 [mitochondria] -> 2-hydroxy-17beta-estradiol-1-S-glutathione [mitochondria] | several | - | GSTA4 | -
HMR_2111No15: (No15) | 2.02758e-07 prot_Q16772 [extracellular] + pmet_HMR_2111 [mitochondria] -> 2-hydroxy-17beta-estradiol-1-S-glutathione [mitochondria] | several | - | GSTA3 | -
HMR_2111No16: (No16) | 2.02758e-07 prot_Q7RTV2 [extracellular] + pmet_HMR_2111 [mitochondria] -> 2-hydroxy-17beta-estradiol-1-S-glutathione [mitochondria] | several | - | GSTA5 | -
HMR_2111No17: (No17) | 2.02758e-07 prot_Q9Y2Q3 [extracellular] + pmet_HMR_2111 [mitochondria] -> 2-hydroxy-17beta-estradiol-1-S-glutathione [mitochondria] | several | - | GSTK1 | -
HMR_2111No18: (No18) | 2.02758e-07 prot_P28161 [extracellular] + pmet_HMR_2111 [mitochondria] -> 2-hydroxy-17beta-estradiol-1-S-glutathione [mitochondria] | several | - | GSTM2 | -
HMR_2111No19: (No19) | 2.02758e-07 prot_P08263 [extracellular] + pmet_HMR_2111 [mitochondria] -> 2-hydroxy-17beta-estradiol-1-S-glutathione [mitochondria] | several | - | GSTA1 | -
HMR_2111No20: (No20) | 2.02758e-07 prot_P09210 [extracellular] + pmet_HMR_2111 [mitochondria] -> 2-hydroxy-17beta-estradiol-1-S-glutathione [mitochondria] | several | - | GSTA2 | -
HMR_2112No1: (No1) | 2.02758e-07 prot_P10620 [extracellular] + pmet_HMR_2112 [endoplasmic reticulum] -> 2-hydroxy-17beta-estradiol-1-S-glutathione [endoplasmic reticulum] | several | - | MGST1 | -
HMR_2112No2: (No2) | 2.02758e-07 prot_Q9H4Y5 [extracellular] + pmet_HMR_2112 [endoplasmic reticulum] -> 2-hydroxy-17beta-estradiol-1-S-glutathione [endoplasmic reticulum] | several | - | GSTO2 | -
HMR_2112No3: (No3) | 2.02758e-07 prot_P09211 [extracellular] + pmet_HMR_2112 [endoplasmic reticulum] -> 2-hydroxy-17beta-estradiol-1-S-glutathione [endoplasmic reticulum] | several | - | GSTP1 | -
HMR_2112No4: (No4) | 2.02758e-07 prot_Q99735 [extracellular] + pmet_HMR_2112 [endoplasmic reticulum] -> 2-hydroxy-17beta-estradiol-1-S-glutathione [endoplasmic reticulum] | several | - | MGST2 | -
HMR_2112No5: (No5) | 2.02758e-07 prot_O43708 [extracellular] + pmet_HMR_2112 [endoplasmic reticulum] -> 2-hydroxy-17beta-estradiol-1-S-glutathione [endoplasmic reticulum] | several | - | GSTZ1 | -
HMR_2112No6: (No6) | 2.02758e-07 prot_P0CG30 [extracellular] + pmet_HMR_2112 [endoplasmic reticulum] -> 2-hydroxy-17beta-estradiol-1-S-glutathione [endoplasmic reticulum] | several | - | GSTT2B | -
HMR_2112No7: (No7) | 2.02758e-07 prot_P09488 [extracellular] + pmet_HMR_2112 [endoplasmic reticulum] -> 2-hydroxy-17beta-estradiol-1-S-glutathione [endoplasmic reticulum] | several | - | GSTM1 | -
HMR_2112No8: (No8) | 2.02758e-07 prot_P46439 [extracellular] + pmet_HMR_2112 [endoplasmic reticulum] -> 2-hydroxy-17beta-estradiol-1-S-glutathione [endoplasmic reticulum] | several | - | GSTM5 | -
HMR_2112No9: (No9) | 2.02758e-07 prot_P21266 [extracellular] + pmet_HMR_2112 [endoplasmic reticulum] -> 2-hydroxy-17beta-estradiol-1-S-glutathione [endoplasmic reticulum] | several | - | GSTM3 | -
HMR_2112No10: (No10) | 2.02758e-07 prot_O14880 [extracellular] + pmet_HMR_2112 [endoplasmic reticulum] -> 2-hydroxy-17beta-estradiol-1-S-glutathione [endoplasmic reticulum] | several | - | MGST3 | -
HMR_2112No11: (No11) | 2.02758e-07 prot_P78417 [extracellular] + pmet_HMR_2112 [endoplasmic reticulum] -> 2-hydroxy-17beta-estradiol-1-S-glutathione [endoplasmic reticulum] | several | - | GSTO1 | -
HMR_2112No12: (No12) | 2.02758e-07 prot_O60760 [extracellular] + pmet_HMR_2112 [endoplasmic reticulum] -> 2-hydroxy-17beta-estradiol-1-S-glutathione [endoplasmic reticulum] | several | - | HPGDS | -
HMR_2112No13: (No13) | 2.02758e-07 prot_Q03013 [extracellular] + pmet_HMR_2112 [endoplasmic reticulum] -> 2-hydroxy-17beta-estradiol-1-S-glutathione [endoplasmic reticulum] | several | - | GSTM4 | -
HMR_2112No14: (No14) | 2.02758e-07 prot_O15217 [extracellular] + pmet_HMR_2112 [endoplasmic reticulum] -> 2-hydroxy-17beta-estradiol-1-S-glutathione [endoplasmic reticulum] | several | - | GSTA4 | -
HMR_2112No15: (No15) | 2.02758e-07 prot_Q16772 [extracellular] + pmet_HMR_2112 [endoplasmic reticulum] -> 2-hydroxy-17beta-estradiol-1-S-glutathione [endoplasmic reticulum] | several | - | GSTA3 | -
HMR_2112No16: (No16) | 2.02758e-07 prot_Q7RTV2 [extracellular] + pmet_HMR_2112 [endoplasmic reticulum] -> 2-hydroxy-17beta-estradiol-1-S-glutathione [endoplasmic reticulum] | several | - | GSTA5 | -
HMR_2112No17: (No17) | 2.02758e-07 prot_Q9Y2Q3 [extracellular] + pmet_HMR_2112 [endoplasmic reticulum] -> 2-hydroxy-17beta-estradiol-1-S-glutathione [endoplasmic reticulum] | several | - | GSTK1 | -
HMR_2112No18: (No18) | 2.02758e-07 prot_P28161 [extracellular] + pmet_HMR_2112 [endoplasmic reticulum] -> 2-hydroxy-17beta-estradiol-1-S-glutathione [endoplasmic reticulum] | several | - | GSTM2 | -
HMR_2112No19: (No19) | 2.02758e-07 prot_P08263 [extracellular] + pmet_HMR_2112 [endoplasmic reticulum] -> 2-hydroxy-17beta-estradiol-1-S-glutathione [endoplasmic reticulum] | several | - | GSTA1 | -
HMR_2112No20: (No20) | 2.02758e-07 prot_P09210 [extracellular] + pmet_HMR_2112 [endoplasmic reticulum] -> 2-hydroxy-17beta-estradiol-1-S-glutathione [endoplasmic reticulum] | several | - | GSTA2 | -
HMR_2113No1: (No1) | 2.02758e-07 prot_P10620 [extracellular] + pmet_HMR_2113 [peroxisome] -> 2-hydroxy-17beta-estradiol-1-S-glutathione [peroxisome] | several | - | MGST1 | -
HMR_2113No2: (No2) | 2.02758e-07 prot_Q9H4Y5 [extracellular] + pmet_HMR_2113 [peroxisome] -> 2-hydroxy-17beta-estradiol-1-S-glutathione [peroxisome] | several | - | GSTO2 | -
HMR_2113No3: (No3) | 2.02758e-07 prot_P09211 [extracellular] + pmet_HMR_2113 [peroxisome] -> 2-hydroxy-17beta-estradiol-1-S-glutathione [peroxisome] | several | - | GSTP1 | -
HMR_2113No4: (No4) | 2.02758e-07 prot_Q99735 [extracellular] + pmet_HMR_2113 [peroxisome] -> 2-hydroxy-17beta-estradiol-1-S-glutathione [peroxisome] | several | - | MGST2 | -
HMR_2113No5: (No5) | 2.02758e-07 prot_O43708 [extracellular] + pmet_HMR_2113 [peroxisome] -> 2-hydroxy-17beta-estradiol-1-S-glutathione [peroxisome] | several | - | GSTZ1 | -
HMR_2113No6: (No6) | 2.02758e-07 prot_P0CG30 [extracellular] + pmet_HMR_2113 [peroxisome] -> 2-hydroxy-17beta-estradiol-1-S-glutathione [peroxisome] | several | - | GSTT2B | -
HMR_2113No7: (No7) | 2.02758e-07 prot_P09488 [extracellular] + pmet_HMR_2113 [peroxisome] -> 2-hydroxy-17beta-estradiol-1-S-glutathione [peroxisome] | several | - | GSTM1 | -
HMR_2113No8: (No8) | 2.02758e-07 prot_P46439 [extracellular] + pmet_HMR_2113 [peroxisome] -> 2-hydroxy-17beta-estradiol-1-S-glutathione [peroxisome] | several | - | GSTM5 | -
HMR_2113No9: (No9) | 2.02758e-07 prot_P21266 [extracellular] + pmet_HMR_2113 [peroxisome] -> 2-hydroxy-17beta-estradiol-1-S-glutathione [peroxisome] | several | - | GSTM3 | -
HMR_2113No10: (No10) | 2.02758e-07 prot_O14880 [extracellular] + pmet_HMR_2113 [peroxisome] -> 2-hydroxy-17beta-estradiol-1-S-glutathione [peroxisome] | several | - | MGST3 | -
HMR_2113No11: (No11) | 2.02758e-07 prot_P78417 [extracellular] + pmet_HMR_2113 [peroxisome] -> 2-hydroxy-17beta-estradiol-1-S-glutathione [peroxisome] | several | - | GSTO1 | -
HMR_2113No12: (No12) | 2.02758e-07 prot_O60760 [extracellular] + pmet_HMR_2113 [peroxisome] -> 2-hydroxy-17beta-estradiol-1-S-glutathione [peroxisome] | several | - | HPGDS | -
HMR_2113No13: (No13) | 2.02758e-07 prot_Q03013 [extracellular] + pmet_HMR_2113 [peroxisome] -> 2-hydroxy-17beta-estradiol-1-S-glutathione [peroxisome] | several | - | GSTM4 | -
HMR_2113No14: (No14) | 2.02758e-07 prot_O15217 [extracellular] + pmet_HMR_2113 [peroxisome] -> 2-hydroxy-17beta-estradiol-1-S-glutathione [peroxisome] | several | - | GSTA4 | -
HMR_2113No15: (No15) | 2.02758e-07 prot_Q16772 [extracellular] + pmet_HMR_2113 [peroxisome] -> 2-hydroxy-17beta-estradiol-1-S-glutathione [peroxisome] | several | - | GSTA3 | -
HMR_2113No16: (No16) | 2.02758e-07 prot_Q7RTV2 [extracellular] + pmet_HMR_2113 [peroxisome] -> 2-hydroxy-17beta-estradiol-1-S-glutathione [peroxisome] | several | - | GSTA5 | -
HMR_2113No17: (No17) | 2.02758e-07 prot_Q9Y2Q3 [extracellular] + pmet_HMR_2113 [peroxisome] -> 2-hydroxy-17beta-estradiol-1-S-glutathione [peroxisome] | several | - | GSTK1 | -
HMR_2113No18: (No18) | 2.02758e-07 prot_P28161 [extracellular] + pmet_HMR_2113 [peroxisome] -> 2-hydroxy-17beta-estradiol-1-S-glutathione [peroxisome] | several | - | GSTM2 | -
HMR_2113No19: (No19) | 2.02758e-07 prot_P08263 [extracellular] + pmet_HMR_2113 [peroxisome] -> 2-hydroxy-17beta-estradiol-1-S-glutathione [peroxisome] | several | - | GSTA1 | -
HMR_2113No20: (No20) | 2.02758e-07 prot_P09210 [extracellular] + pmet_HMR_2113 [peroxisome] -> 2-hydroxy-17beta-estradiol-1-S-glutathione [peroxisome] | several | - | GSTA2 | -
HMR_3625No1: (No1) | pmet_HMR_3625 [endoplasmic reticulum] + 2.68998e-08 prot_P35610 [extracellular] -> cholesterol-ester-laur [endoplasmic reticulum] + CoA [endoplasmic reticulum] | several | - | SOAT1 | -
HMR_3625No2: (No2) | pmet_HMR_3625 [endoplasmic reticulum] + 2.68998e-08 prot_O75908 [extracellular] -> cholesterol-ester-laur [endoplasmic reticulum] + CoA [endoplasmic reticulum] | several | - | SOAT2 | -
HMR_3626No1: (No1) | 2.68998e-08 prot_P35610 [extracellular] + pmet_HMR_3626 [endoplasmic reticulum] -> cholesterol-ester-tridec [endoplasmic reticulum] + CoA [endoplasmic reticulum] | several | - | SOAT1 | -
HMR_3626No2: (No2) | 2.68998e-08 prot_O75908 [extracellular] + pmet_HMR_3626 [endoplasmic reticulum] -> cholesterol-ester-tridec [endoplasmic reticulum] + CoA [endoplasmic reticulum] | several | - | SOAT2 | -
HMR_3627No1: (No1) | 2.68998e-08 prot_P35610 [extracellular] + pmet_HMR_3627 [endoplasmic reticulum] -> cholesterol-ester-myrist [endoplasmic reticulum] + CoA [endoplasmic reticulum] | several | - | SOAT1 | -
HMR_3627No2: (No2) | 2.68998e-08 prot_O75908 [extracellular] + pmet_HMR_3627 [endoplasmic reticulum] -> cholesterol-ester-myrist [endoplasmic reticulum] + CoA [endoplasmic reticulum] | several | - | SOAT2 | -
HMR_3628No1: (No1) | 2.68998e-08 prot_P35610 [extracellular] + pmet_HMR_3628 [endoplasmic reticulum] -> cholesterol-ester-9-tetrade [endoplasmic reticulum] + CoA [endoplasmic reticulum] | several | - | SOAT1 | -
HMR_3628No2: (No2) | 2.68998e-08 prot_O75908 [extracellular] + pmet_HMR_3628 [endoplasmic reticulum] -> cholesterol-ester-9-tetrade [endoplasmic reticulum] + CoA [endoplasmic reticulum] | several | - | SOAT2 | -
HMR_3629No1: (No1) | 2.68998e-08 prot_P35610 [extracellular] + pmet_HMR_3629 [endoplasmic reticulum] -> cholesterol-ester-7-tetrade [endoplasmic reticulum] + CoA [endoplasmic reticulum] | several | - | SOAT1 | -
HMR_3629No2: (No2) | 2.68998e-08 prot_O75908 [extracellular] + pmet_HMR_3629 [endoplasmic reticulum] -> cholesterol-ester-7-tetrade [endoplasmic reticulum] + CoA [endoplasmic reticulum] | several | - | SOAT2 | -
HMR_3630No1: (No1) | 2.68998e-08 prot_P35610 [extracellular] + pmet_HMR_3630 [endoplasmic reticulum] -> cholesterol-ester-5-tetra [endoplasmic reticulum] + CoA [endoplasmic reticulum] | several | - | SOAT1 | -
HMR_3630No2: (No2) | 2.68998e-08 prot_O75908 [extracellular] + pmet_HMR_3630 [endoplasmic reticulum] -> cholesterol-ester-5-tetra [endoplasmic reticulum] + CoA [endoplasmic reticulum] | several | - | SOAT2 | -
HMR_3631No1: (No1) | 2.68998e-08 prot_P35610 [extracellular] + pmet_HMR_3631 [endoplasmic reticulum] -> cholesterol-ester-penta [endoplasmic reticulum] + CoA [endoplasmic reticulum] | several | - | SOAT1 | -
HMR_3631No2: (No2) | 2.68998e-08 prot_O75908 [extracellular] + pmet_HMR_3631 [endoplasmic reticulum] -> cholesterol-ester-penta [endoplasmic reticulum] + CoA [endoplasmic reticulum] | several | - | SOAT2 | -
HMR_3632No1: (No1) | 2.68998e-08 prot_P35610 [extracellular] + pmet_HMR_3632 [endoplasmic reticulum] -> cholesterol-ester-palm [endoplasmic reticulum] + CoA [endoplasmic reticulum] | several | - | SOAT1 | -
HMR_3632No2: (No2) | 2.68998e-08 prot_O75908 [extracellular] + pmet_HMR_3632 [endoplasmic reticulum] -> cholesterol-ester-palm [endoplasmic reticulum] + CoA [endoplasmic reticulum] | several | - | SOAT2 | -
HMR_3633No1: (No1) | 2.68998e-08 prot_P35610 [extracellular] + pmet_HMR_3633 [endoplasmic reticulum] -> cholesterol-ester-7-hexa [endoplasmic reticulum] + CoA [endoplasmic reticulum] | several | - | SOAT1 | -
HMR_3633No2: (No2) | 2.68998e-08 prot_O75908 [extracellular] + pmet_HMR_3633 [endoplasmic reticulum] -> cholesterol-ester-7-hexa [endoplasmic reticulum] + CoA [endoplasmic reticulum] | several | - | SOAT2 | -
HMR_3634No1: (No1) | 2.68998e-08 prot_P35610 [extracellular] + pmet_HMR_3634 [endoplasmic reticulum] -> cholesterol-ester-palmn [endoplasmic reticulum] + CoA [endoplasmic reticulum] | several | - | SOAT1 | -
HMR_3634No2: (No2) | 2.68998e-08 prot_O75908 [extracellular] + pmet_HMR_3634 [endoplasmic reticulum] -> cholesterol-ester-palmn [endoplasmic reticulum] + CoA [endoplasmic reticulum] | several | - | SOAT2 | -
HMR_3635No1: (No1) | 2.68998e-08 prot_P35610 [extracellular] + pmet_HMR_3635 [endoplasmic reticulum] -> cholesterol-ester-hepta [endoplasmic reticulum] + CoA [endoplasmic reticulum] | several | - | SOAT1 | -
HMR_3635No2: (No2) | 2.68998e-08 prot_O75908 [extracellular] + pmet_HMR_3635 [endoplasmic reticulum] -> cholesterol-ester-hepta [endoplasmic reticulum] + CoA [endoplasmic reticulum] | several | - | SOAT2 | -
HMR_3636No1: (No1) | 2.68998e-08 prot_P35610 [extracellular] + pmet_HMR_3636 [endoplasmic reticulum] -> cholesterol-ester-10-hepta [endoplasmic reticulum] + CoA [endoplasmic reticulum] | several | - | SOAT1 | -
HMR_3636No2: (No2) | 2.68998e-08 prot_O75908 [extracellular] + pmet_HMR_3636 [endoplasmic reticulum] -> cholesterol-ester-10-hepta [endoplasmic reticulum] + CoA [endoplasmic reticulum] | several | - | SOAT2 | -
HMR_3637No1: (No1) | 2.68998e-08 prot_P35610 [extracellular] + pmet_HMR_3637 [endoplasmic reticulum] -> cholesterol-ester-9-heptade [endoplasmic reticulum] + CoA [endoplasmic reticulum] | several | - | SOAT1 | -
HMR_3637No2: (No2) | 2.68998e-08 prot_O75908 [extracellular] + pmet_HMR_3637 [endoplasmic reticulum] -> cholesterol-ester-9-heptade [endoplasmic reticulum] + CoA [endoplasmic reticulum] | several | - | SOAT2 | -
HMR_3638No1: (No1) | 2.68998e-08 prot_P35610 [extracellular] + pmet_HMR_3638 [endoplasmic reticulum] -> cholesterol-ester-stea [endoplasmic reticulum] + CoA [endoplasmic reticulum] | several | - | SOAT1 | -
HMR_3638No2: (No2) | 2.68998e-08 prot_O75908 [extracellular] + pmet_HMR_3638 [endoplasmic reticulum] -> cholesterol-ester-stea [endoplasmic reticulum] + CoA [endoplasmic reticulum] | several | - | SOAT2 | -
HMR_3639No1: (No1) | 2.68998e-08 prot_P35610 [extracellular] + pmet_HMR_3639 [endoplasmic reticulum] -> cholesterol-ester-13-octade [endoplasmic reticulum] + CoA [endoplasmic reticulum] | several | - | SOAT1 | -
HMR_3639No2: (No2) | 2.68998e-08 prot_O75908 [extracellular] + pmet_HMR_3639 [endoplasmic reticulum] -> cholesterol-ester-13-octade [endoplasmic reticulum] + CoA [endoplasmic reticulum] | several | - | SOAT2 | -
HMR_3640No1: (No1) | 2.68998e-08 prot_P35610 [extracellular] + pmet_HMR_3640 [endoplasmic reticulum] -> cholesterol-ester-cis-vac [endoplasmic reticulum] + CoA [endoplasmic reticulum] | several | - | SOAT1 | -
HMR_3640No2: (No2) | 2.68998e-08 prot_O75908 [extracellular] + pmet_HMR_3640 [endoplasmic reticulum] -> cholesterol-ester-cis-vac [endoplasmic reticulum] + CoA [endoplasmic reticulum] | several | - | SOAT2 | -
HMR_3641No1: (No1) | 2.68998e-08 prot_P35610 [extracellular] + pmet_HMR_3641 [endoplasmic reticulum] -> cholesterol-ester-ol [endoplasmic reticulum] + CoA [endoplasmic reticulum] | several | - | SOAT1 | -
HMR_3641No2: (No2) | 2.68998e-08 prot_O75908 [extracellular] + pmet_HMR_3641 [endoplasmic reticulum] -> cholesterol-ester-ol [endoplasmic reticulum] + CoA [endoplasmic reticulum] | several | - | SOAT2 | -
HMR_3642No1: (No1) | 2.68998e-08 prot_P35610 [extracellular] + pmet_HMR_3642 [endoplasmic reticulum] -> cholesterol-ester-9-octa [endoplasmic reticulum] + CoA [endoplasmic reticulum] | several | - | SOAT1 | -
HMR_3642No2: (No2) | 2.68998e-08 prot_O75908 [extracellular] + pmet_HMR_3642 [endoplasmic reticulum] -> cholesterol-ester-9-octa [endoplasmic reticulum] + CoA [endoplasmic reticulum] | several | - | SOAT2 | -
HMR_3643No1: (No1) | 2.68998e-08 prot_P35610 [extracellular] + pmet_HMR_3643 [endoplasmic reticulum] -> cholesterol-ester-7-octade [endoplasmic reticulum] + CoA [endoplasmic reticulum] | several | - | SOAT1 | -
HMR_3643No2: (No2) | 2.68998e-08 prot_O75908 [extracellular] + pmet_HMR_3643 [endoplasmic reticulum] -> cholesterol-ester-7-octade [endoplasmic reticulum] + CoA [endoplasmic reticulum] | several | - | SOAT2 | -
HMR_3644No1: (No1) | 2.68998e-08 prot_P35610 [extracellular] + pmet_HMR_3644 [endoplasmic reticulum] -> cholesterol-ester-6,9-octa [endoplasmic reticulum] + CoA [endoplasmic reticulum] | several | - | SOAT1 | -
HMR_3644No2: (No2) | 2.68998e-08 prot_O75908 [extracellular] + pmet_HMR_3644 [endoplasmic reticulum] -> cholesterol-ester-6,9-octa [endoplasmic reticulum] + CoA [endoplasmic reticulum] | several | - | SOAT2 | -
HMR_3645No1: (No1) | 2.68998e-08 prot_P35610 [extracellular] + pmet_HMR_3645 [endoplasmic reticulum] -> cholesterol-ester-nanode [endoplasmic reticulum] + CoA [endoplasmic reticulum] | several | - | SOAT1 | -
HMR_3645No2: (No2) | 2.68998e-08 prot_O75908 [extracellular] + pmet_HMR_3645 [endoplasmic reticulum] -> cholesterol-ester-nanode [endoplasmic reticulum] + CoA [endoplasmic reticulum] | several | - | SOAT2 | -
HMR_3646No1: (No1) | 2.68998e-08 prot_P35610 [extracellular] + pmet_HMR_3646 [endoplasmic reticulum] -> cholesterol-ester-eico [endoplasmic reticulum] + CoA [endoplasmic reticulum] | several | - | SOAT1 | -
HMR_3646No2: (No2) | 2.68998e-08 prot_O75908 [extracellular] + pmet_HMR_3646 [endoplasmic reticulum] -> cholesterol-ester-eico [endoplasmic reticulum] + CoA [endoplasmic reticulum] | several | - | SOAT2 | -
HMR_3647No1: (No1) | 2.68998e-08 prot_P35610 [extracellular] + pmet_HMR_3647 [endoplasmic reticulum] -> cholesterol-ester-13-eicose [endoplasmic reticulum] + CoA [endoplasmic reticulum] | several | - | SOAT1 | -
HMR_3647No2: (No2) | 2.68998e-08 prot_O75908 [extracellular] + pmet_HMR_3647 [endoplasmic reticulum] -> cholesterol-ester-13-eicose [endoplasmic reticulum] + CoA [endoplasmic reticulum] | several | - | SOAT2 | -
HMR_3648No1: (No1) | 2.68998e-08 prot_P35610 [extracellular] + pmet_HMR_3648 [endoplasmic reticulum] -> cholesterol-ester-11-eico [endoplasmic reticulum] + CoA [endoplasmic reticulum] | several | - | SOAT1 | -
HMR_3648No2: (No2) | 2.68998e-08 prot_O75908 [extracellular] + pmet_HMR_3648 [endoplasmic reticulum] -> cholesterol-ester-11-eico [endoplasmic reticulum] + CoA [endoplasmic reticulum] | several | - | SOAT2 | -
HMR_3649No1: (No1) | 2.68998e-08 prot_P35610 [extracellular] + pmet_HMR_3649 [endoplasmic reticulum] -> cholesterol-ester-9-eicose [endoplasmic reticulum] + CoA [endoplasmic reticulum] | several | - | SOAT1 | -
HMR_3649No2: (No2) | 2.68998e-08 prot_O75908 [extracellular] + pmet_HMR_3649 [endoplasmic reticulum] -> cholesterol-ester-9-eicose [endoplasmic reticulum] + CoA [endoplasmic reticulum] | several | - | SOAT2 | -
HMR_3650No1: (No1) | 2.68998e-08 prot_P35610 [extracellular] + pmet_HMR_3650 [endoplasmic reticulum] -> cholesterol-ester-8,11-eico [endoplasmic reticulum] + CoA [endoplasmic reticulum] | several | - | SOAT1 | -
HMR_3650No2: (No2) | 2.68998e-08 prot_O75908 [extracellular] + pmet_HMR_3650 [endoplasmic reticulum] -> cholesterol-ester-8,11-eico [endoplasmic reticulum] + CoA [endoplasmic reticulum] | several | - | SOAT2 | -
HMR_3651No1: (No1) | 2.68998e-08 prot_P35610 [extracellular] + pmet_HMR_3651 [endoplasmic reticulum] -> cholesterol-ester-5,8,11-eico [endoplasmic reticulum] + CoA [endoplasmic reticulum] | several | - | SOAT1 | -
HMR_3651No2: (No2) | 2.68998e-08 prot_O75908 [extracellular] + pmet_HMR_3651 [endoplasmic reticulum] -> cholesterol-ester-5,8,11-eico [endoplasmic reticulum] + CoA [endoplasmic reticulum] | several | - | SOAT2 | -
HMR_3652No1: (No1) | 2.68998e-08 prot_P35610 [extracellular] + pmet_HMR_3652 [endoplasmic reticulum] -> cholesterol-ester-heneico [endoplasmic reticulum] + CoA [endoplasmic reticulum] | several | - | SOAT1 | -
HMR_3652No2: (No2) | 2.68998e-08 prot_O75908 [extracellular] + pmet_HMR_3652 [endoplasmic reticulum] -> cholesterol-ester-heneico [endoplasmic reticulum] + CoA [endoplasmic reticulum] | several | - | SOAT2 | -
HMR_3653No1: (No1) | 2.68998e-08 prot_P35610 [extracellular] + pmet_HMR_3653 [endoplasmic reticulum] -> cholesterol-ester-docosa [endoplasmic reticulum] + CoA [endoplasmic reticulum] | several | - | SOAT1 | -
HMR_3653No2: (No2) | 2.68998e-08 prot_O75908 [extracellular] + pmet_HMR_3653 [endoplasmic reticulum] -> cholesterol-ester-docosa [endoplasmic reticulum] + CoA [endoplasmic reticulum] | several | - | SOAT2 | -
HMR_3654No1: (No1) | 2.68998e-08 prot_P35610 [extracellular] + pmet_HMR_3654 [endoplasmic reticulum] -> cholesterol-ester-13-docose [endoplasmic reticulum] + CoA [endoplasmic reticulum] | several | - | SOAT1 | -
HMR_3654No2: (No2) | 2.68998e-08 prot_O75908 [extracellular] + pmet_HMR_3654 [endoplasmic reticulum] -> cholesterol-ester-13-docose [endoplasmic reticulum] + CoA [endoplasmic reticulum] | several | - | SOAT2 | -
HMR_3655No1: (No1) | 2.68998e-08 prot_P35610 [extracellular] + pmet_HMR_3655 [endoplasmic reticulum] -> cholesterol-ester-11-docose [endoplasmic reticulum] + CoA [endoplasmic reticulum] | several | - | SOAT1 | -
HMR_3655No2: (No2) | 2.68998e-08 prot_O75908 [extracellular] + pmet_HMR_3655 [endoplasmic reticulum] -> cholesterol-ester-11-docose [endoplasmic reticulum] + CoA [endoplasmic reticulum] | several | - | SOAT2 | -
HMR_3656No1: (No1) | 2.68998e-08 prot_P35610 [extracellular] + pmet_HMR_3656 [endoplasmic reticulum] -> cholesterol-ester-trico [endoplasmic reticulum] + CoA [endoplasmic reticulum] | several | - | SOAT1 | -
HMR_3656No2: (No2) | 2.68998e-08 prot_O75908 [extracellular] + pmet_HMR_3656 [endoplasmic reticulum] -> cholesterol-ester-trico [endoplasmic reticulum] + CoA [endoplasmic reticulum] | several | - | SOAT2 | -
HMR_3657No1: (No1) | 2.68998e-08 prot_P35610 [extracellular] + pmet_HMR_3657 [endoplasmic reticulum] -> cholesterol-ester-tetraco [endoplasmic reticulum] + CoA [endoplasmic reticulum] | several | - | SOAT1 | -
HMR_3657No2: (No2) | 2.68998e-08 prot_O75908 [extracellular] + pmet_HMR_3657 [endoplasmic reticulum] -> cholesterol-ester-tetraco [endoplasmic reticulum] + CoA [endoplasmic reticulum] | several | - | SOAT2 | -
HMR_3658No1: (No1) | 2.68998e-08 prot_P35610 [extracellular] + pmet_HMR_3658 [endoplasmic reticulum] -> cholesterol-ester-15-tetra [endoplasmic reticulum] + CoA [endoplasmic reticulum] | several | - | SOAT1 | -
HMR_3658No2: (No2) | 2.68998e-08 prot_O75908 [extracellular] + pmet_HMR_3658 [endoplasmic reticulum] -> cholesterol-ester-15-tetra [endoplasmic reticulum] + CoA [endoplasmic reticulum] | several | - | SOAT2 | -
HMR_3659No1: (No1) | 2.68998e-08 prot_P35610 [extracellular] + pmet_HMR_3659 [endoplasmic reticulum] -> cholesterol-ester-hexacosa [endoplasmic reticulum] + CoA [endoplasmic reticulum] | several | - | SOAT1 | -
HMR_3659No2: (No2) | 2.68998e-08 prot_O75908 [extracellular] + pmet_HMR_3659 [endoplasmic reticulum] -> cholesterol-ester-hexacosa [endoplasmic reticulum] + CoA [endoplasmic reticulum] | several | - | SOAT2 | -
HMR_3660No1: (No1) | 2.68998e-08 prot_P35610 [extracellular] + pmet_HMR_3660 [endoplasmic reticulum] -> cholesterol-ester-hexecose [endoplasmic reticulum] + CoA [endoplasmic reticulum] | several | - | SOAT1 | -
HMR_3660No2: (No2) | 2.68998e-08 prot_O75908 [extracellular] + pmet_HMR_3660 [endoplasmic reticulum] -> cholesterol-ester-hexecose [endoplasmic reticulum] + CoA [endoplasmic reticulum] | several | - | SOAT2 | -
HMR_3661No1: (No1) | 2.68998e-08 prot_P35610 [extracellular] + pmet_HMR_3661 [endoplasmic reticulum] -> cholesterol-ester-linolen [endoplasmic reticulum] + CoA [endoplasmic reticulum] | several | - | SOAT1 | -
HMR_3661No2: (No2) | 2.68998e-08 prot_O75908 [extracellular] + pmet_HMR_3661 [endoplasmic reticulum] -> cholesterol-ester-linolen [endoplasmic reticulum] + CoA [endoplasmic reticulum] | several | - | SOAT2 | -
HMR_3662No1: (No1) | 2.68998e-08 prot_P35610 [extracellular] + pmet_HMR_3662 [endoplasmic reticulum] -> cholesterol-ester-6,9,12,15-octa [endoplasmic reticulum] + CoA [endoplasmic reticulum] | several | - | SOAT1 | -
HMR_3662No2: (No2) | 2.68998e-08 prot_O75908 [extracellular] + pmet_HMR_3662 [endoplasmic reticulum] -> cholesterol-ester-6,9,12,15-octa [endoplasmic reticulum] + CoA [endoplasmic reticulum] | several | - | SOAT2 | -
HMR_3663No1: (No1) | 2.68998e-08 prot_P35610 [extracellular] + pmet_HMR_3663 [endoplasmic reticulum] -> cholesterol-ester-8,11,14,17-eico [endoplasmic reticulum] + CoA [endoplasmic reticulum] | several | - | SOAT1 | -
HMR_3663No2: (No2) | 2.68998e-08 prot_O75908 [extracellular] + pmet_HMR_3663 [endoplasmic reticulum] -> cholesterol-ester-8,11,14,17-eico [endoplasmic reticulum] + CoA [endoplasmic reticulum] | several | - | SOAT2 | -
HMR_3664No1: (No1) | 2.68998e-08 prot_P35610 [extracellular] + pmet_HMR_3664 [endoplasmic reticulum] -> cholesterol-ester-5,8,11,14,17-eico [endoplasmic reticulum] + CoA [endoplasmic reticulum] | several | - | SOAT1 | -
HMR_3664No2: (No2) | 2.68998e-08 prot_O75908 [extracellular] + pmet_HMR_3664 [endoplasmic reticulum] -> cholesterol-ester-5,8,11,14,17-eico [endoplasmic reticulum] + CoA [endoplasmic reticulum] | several | - | SOAT2 | -
HMR_3665No1: (No1) | 2.68998e-08 prot_P35610 [extracellular] + pmet_HMR_3665 [endoplasmic reticulum] -> cholesterol-ester-7,10,13,16,19-docosa [endoplasmic reticulum] + CoA [endoplasmic reticulum] | several | - | SOAT1 | -
HMR_3665No2: (No2) | 2.68998e-08 prot_O75908 [extracellular] + pmet_HMR_3665 [endoplasmic reticulum] -> cholesterol-ester-7,10,13,16,19-docosa [endoplasmic reticulum] + CoA [endoplasmic reticulum] | several | - | SOAT2 | -
HMR_3666No1: (No1) | 2.68998e-08 prot_P35610 [extracellular] + pmet_HMR_3666 [endoplasmic reticulum] -> cholesterol-ester-9,12,15,18,21-tetra [endoplasmic reticulum] + CoA [endoplasmic reticulum] | several | - | SOAT1 | -
HMR_3666No2: (No2) | 2.68998e-08 prot_O75908 [extracellular] + pmet_HMR_3666 [endoplasmic reticulum] -> cholesterol-ester-9,12,15,18,21-tetra [endoplasmic reticulum] + CoA [endoplasmic reticulum] | several | - | SOAT2 | -
HMR_3667No1: (No1) | 2.68998e-08 prot_P35610 [extracellular] + pmet_HMR_3667 [endoplasmic reticulum] -> cholesterol-ester-6,9,12,15,18,21-tetra [endoplasmic reticulum] + CoA [endoplasmic reticulum] | several | - | SOAT1 | -
HMR_3667No2: (No2) | 2.68998e-08 prot_O75908 [extracellular] + pmet_HMR_3667 [endoplasmic reticulum] -> cholesterol-ester-6,9,12,15,18,21-tetra [endoplasmic reticulum] + CoA [endoplasmic reticulum] | several | - | SOAT2 | -
HMR_3668No1: (No1) | 2.68998e-08 prot_P35610 [extracellular] + pmet_HMR_3668 [endoplasmic reticulum] -> cholesterol-ester-4,7,10,13,16,19-doco [endoplasmic reticulum] + CoA [endoplasmic reticulum] | several | - | SOAT1 | -
HMR_3668No2: (No2) | 2.68998e-08 prot_O75908 [extracellular] + pmet_HMR_3668 [endoplasmic reticulum] -> cholesterol-ester-4,7,10,13,16,19-doco [endoplasmic reticulum] + CoA [endoplasmic reticulum] | several | - | SOAT2 | -
HMR_3669No1: (No1) | 2.68998e-08 prot_P35610 [extracellular] + pmet_HMR_3669 [endoplasmic reticulum] -> cholesterol-ester-11,14,17-eico [endoplasmic reticulum] + CoA [endoplasmic reticulum] | several | - | SOAT1 | -
HMR_3669No2: (No2) | 2.68998e-08 prot_O75908 [extracellular] + pmet_HMR_3669 [endoplasmic reticulum] -> cholesterol-ester-11,14,17-eico [endoplasmic reticulum] + CoA [endoplasmic reticulum] | several | - | SOAT2 | -
HMR_3670No1: (No1) | 2.68998e-08 prot_P35610 [extracellular] + pmet_HMR_3670 [endoplasmic reticulum] -> cholesterol-ester-13,16,19-doco [endoplasmic reticulum] + CoA [endoplasmic reticulum] | several | - | SOAT1 | -
HMR_3670No2: (No2) | 2.68998e-08 prot_O75908 [extracellular] + pmet_HMR_3670 [endoplasmic reticulum] -> cholesterol-ester-13,16,19-doco [endoplasmic reticulum] + CoA [endoplasmic reticulum] | several | - | SOAT2 | -
HMR_3671No1: (No1) | 2.68998e-08 prot_P35610 [extracellular] + pmet_HMR_3671 [endoplasmic reticulum] -> cholesterol-ester-10,13,16,19-docosa [endoplasmic reticulum] + CoA [endoplasmic reticulum] | several | - | SOAT1 | -
HMR_3671No2: (No2) | 2.68998e-08 prot_O75908 [extracellular] + pmet_HMR_3671 [endoplasmic reticulum] -> cholesterol-ester-10,13,16,19-docosa [endoplasmic reticulum] + CoA [endoplasmic reticulum] | several | - | SOAT2 | -
HMR_3672No1: (No1) | 2.68998e-08 prot_P35610 [extracellular] + pmet_HMR_3672 [endoplasmic reticulum] -> cholesterol-ester-12,15,18,21-tetracosa [endoplasmic reticulum] + CoA [endoplasmic reticulum] | several | - | SOAT1 | -
HMR_3672No2: (No2) | 2.68998e-08 prot_O75908 [extracellular] + pmet_HMR_3672 [endoplasmic reticulum] -> cholesterol-ester-12,15,18,21-tetracosa [endoplasmic reticulum] + CoA [endoplasmic reticulum] | several | - | SOAT2 | -
HMR_3673No1: (No1) | 2.68998e-08 prot_P35610 [extracellular] + pmet_HMR_3673 [endoplasmic reticulum] -> cholesterol-ester-lin [endoplasmic reticulum] + CoA [endoplasmic reticulum] | several | - | SOAT1 | -
HMR_3673No2: (No2) | 2.68998e-08 prot_O75908 [extracellular] + pmet_HMR_3673 [endoplasmic reticulum] -> cholesterol-ester-lin [endoplasmic reticulum] + CoA [endoplasmic reticulum] | several | - | SOAT2 | -
HMR_3674No1: (No1) | 2.68998e-08 prot_P35610 [extracellular] + pmet_HMR_3674 [endoplasmic reticulum] -> cholesterol-ester-gamma-lin [endoplasmic reticulum] + CoA [endoplasmic reticulum] | several | - | SOAT1 | -
HMR_3674No2: (No2) | 2.68998e-08 prot_O75908 [extracellular] + pmet_HMR_3674 [endoplasmic reticulum] -> cholesterol-ester-gamma-lin [endoplasmic reticulum] + CoA [endoplasmic reticulum] | several | - | SOAT2 | -
HMR_3675No1: (No1) | 2.68998e-08 prot_P35610 [extracellular] + pmet_HMR_3675 [endoplasmic reticulum] -> cholesterol-ester-dihomo-gamma [endoplasmic reticulum] + CoA [endoplasmic reticulum] | several | - | SOAT1 | -
HMR_3675No2: (No2) | 2.68998e-08 prot_O75908 [extracellular] + pmet_HMR_3675 [endoplasmic reticulum] -> cholesterol-ester-dihomo-gamma [endoplasmic reticulum] + CoA [endoplasmic reticulum] | several | - | SOAT2 | -
HMR_3676No1: (No1) | 2.68998e-08 prot_P35610 [extracellular] + pmet_HMR_3676 [endoplasmic reticulum] -> cholesterol-ester-arach [endoplasmic reticulum] + CoA [endoplasmic reticulum] | several | - | SOAT1 | -
HMR_3676No2: (No2) | 2.68998e-08 prot_O75908 [extracellular] + pmet_HMR_3676 [endoplasmic reticulum] -> cholesterol-ester-arach [endoplasmic reticulum] + CoA [endoplasmic reticulum] | several | - | SOAT2 | -
HMR_3677No1: (No1) | 2.68998e-08 prot_P35610 [extracellular] + pmet_HMR_3677 [endoplasmic reticulum] -> cholesterol-ester-7,10,13,16-docosa [endoplasmic reticulum] + CoA [endoplasmic reticulum] | several | - | SOAT1 | -
HMR_3677No2: (No2) | 2.68998e-08 prot_O75908 [extracellular] + pmet_HMR_3677 [endoplasmic reticulum] -> cholesterol-ester-7,10,13,16-docosa [endoplasmic reticulum] + CoA [endoplasmic reticulum] | several | - | SOAT2 | -
HMR_3678No1: (No1) | 2.68998e-08 prot_P35610 [extracellular] + pmet_HMR_3678 [endoplasmic reticulum] -> cholesterol-ester-9,12,15,18-tetraco [endoplasmic reticulum] + CoA [endoplasmic reticulum] | several | - | SOAT1 | -
HMR_3678No2: (No2) | 2.68998e-08 prot_O75908 [extracellular] + pmet_HMR_3678 [endoplasmic reticulum] -> cholesterol-ester-9,12,15,18-tetraco [endoplasmic reticulum] + CoA [endoplasmic reticulum] | several | - | SOAT2 | -
HMR_3679No1: (No1) | 2.68998e-08 prot_P35610 [extracellular] + pmet_HMR_3679 [endoplasmic reticulum] -> cholesterol-ester-6,9,12,15,18-tetraco [endoplasmic reticulum] + CoA [endoplasmic reticulum] | several | - | SOAT1 | -
HMR_3679No2: (No2) | 2.68998e-08 prot_O75908 [extracellular] + pmet_HMR_3679 [endoplasmic reticulum] -> cholesterol-ester-6,9,12,15,18-tetraco [endoplasmic reticulum] + CoA [endoplasmic reticulum] | several | - | SOAT2 | -
HMR_3680No1: (No1) | 2.68998e-08 prot_P35610 [extracellular] + pmet_HMR_3680 [endoplasmic reticulum] -> cholesterol-ester-4,7,10,13,16-docosa [endoplasmic reticulum] + CoA [endoplasmic reticulum] | several | - | SOAT1 | -